Nucleotide excision repair - Tolypothrix sp. PCC 7712
KEGG pathway toz03420
Organism: Tolypothrix sp. PCC 7712 (Prokaryotes > Bacteria > Cyanobacteriota > Tolypothrix)
The steps and any description are KEGG's general ones. This genome's genes are matched to them by orthology.
Class: Genetic Information Processing > Replication and repair

Nucleotide excision repair (NER) is a mechanism to recognize and repair bulky DNA damage caused by compounds, environmental carcinogens, and exposure to UV-light. In humans hereditary defects in the NER pathway are linked to at least three diseases: xeroderma pigmentosum (XP), Cockayne syndrome (CS), and trichothiodystrophy (TTD). The repair of damaged DNA involves at least 30 polypeptides within two different sub-pathways of NER known as transcription-coupled repair (TCR-NER) and global genome repair (GGR-NER). TCR refers to the expedited repair of lesions located in the actively transcribed strand of genes by RNA polymerase II (RNAP II). In GGR-NER the first step of damage recognition involves XPC-hHR23B complex together with XPE complex (in prokaryotes, uvrAB complex). The following steps of GGR-NER and TCR-NER are similar.

Genes:
- mfd (HGR01_32330): (GenBank) transcription-repair coupling factor [K03723; EC 5.6.2.4]
- uvrA (HGR01_30235): (GenBank) excinuclease ABC subunit UvrA [K03701]
- uvrB (HGR01_26780): (GenBank) excinuclease ABC subunit UvrB [K03702]
- uvrC (HGR01_18145): (GenBank) excinuclease ABC subunit UvrC [K03703]
- pcrA (HGR01_01545): (GenBank) DNA helicase PcrA [K03657; EC 5.6.2.4]
- HGR01_22835: ATP-dependent helicase [K03657; EC 5.6.2.4]
- ligA (HGR01_27535): (GenBank) NAD-dependent DNA ligase LigA [K01972; EC 6.5.1.2]
